model_glucose_p_val_ethanol (bioasp/seed2lp): Murein Recycling
Organism: Escherichia coli str. K-12 substr. MG1655
38 reactions and 29 genes.
The model file names no subsystems; reactions are grouped by the subsystem or pathway that their identifiers have in BiGG, VMH, KEGG or MetaCyc, so a group may be only a fragment of its pathway.

1. D-alanine-D-alanine dipeptidase (ALAALAD), EC 3.4.13.22
   D-Alanyl-D-alanine + H2O -> 2 D-Alanine  (cytosol)
   Genes: ddpX [b1488]

2. Murein L,D-endopeptidase (murein3px3p) (periplasm) (MLDEP1pp)
   H2O + Two disacharide linked murein units, tripeptide crosslinked tripeptide (A2pm->A2pm) (middle of chain) -> Two linked disacharide tripeptide murein units (uncrosslinked, middle of chain)  (periplasm)

3. Murein lytic transglycosylase (murein3p3p) (periplasm) (MLTGY3pp)
   Two linked disacharide tripeptide murein units (uncrosslinked, middle of chain) -> 2 N-Acetyl-D-glucosamine(anhydrous)N-Acetylmuramyl-tripeptide  (periplasm)
   Genes: emtA [b1193] or mltC [b2963] or mltF [b2558] or slt [b4392] or mltA [b2813] or mltB [b2701]

4. N-Acetyl-D-glucosamine(anhydrous)N-Acetylmuramyl-tripeptide amidase (periplasm) (AGM3PApp)
   N-Acetyl-D-glucosamine(anhydrous)N-Acetylmuramyl-tripeptide + H2O -> L-alanine-D-glutamate-meso-2,6-diaminoheptanedioate + N-Acetyl-D-glucosamine(anhydrous)N-Acetylmuramic acid  (periplasm)
   Genes: amiA [b2435] or amiC [b2817] or amiB [b4169]

5. Tripeptide (LalaDgluMdap) transport via ABC system (periplasm) (3PEPTabcpp)
   L-alanine-D-glutamate-meso-2,6-diaminoheptanedioate [periplasm] + ATP [cytosol] + H2O [cytosol] -> L-alanine-D-glutamate-meso-2,6-diaminoheptanedioate [cytosol] + ADP [cytosol] + H+ [cytosol] + Phosphate [cytosol]
   Genes: mppA [b1329] and oppB [b1244] and oppC [b1245] and oppD [b1246] and oppF [b1247]

6. L-alanyl-gamma-D-glutamyl-meso-diaminopimelate hydrolase (LADGMDH)
   L-alanine-D-glutamate-meso-2,6-diaminoheptanedioate + H2O -> Meso-2,6-Diaminoheptanedioate + L-alanine-D-glutamate  (cytosol)
   Genes: mpaA [b1326]

7. L-alanyl-gamma-glutamate epimerase (ALAGLUE), EC 5.1.1.20
   L-alanine-D-glutamate <-> L-alanine-L-glutamate  (cytosol)
   Genes: ycjG [b1325]

8. L-alanyl-gamma-L-glutamate peptidase (LALGP), EC 3.4.13.18
   L-alanine-L-glutamate + H2O -> L-Alanine + L-Glutamate  (cytosol)
   Genes: pepD [b0237]

9. UDP-N-acetylmuramate:L-alanyl-gamma-D-glutamyl-meso-diaminopimelate ligase (UM3PL)
   L-alanine-D-glutamate-meso-2,6-diaminoheptanedioate + ATP + UDP-N-acetylmuramate -> ADP + H+ + Phosphate + UDP-N-acetylmuramoyl-L-alanyl-D-gamma-glutamyl-meso-2,6-diaminopimelate  (cytosol)
   Genes: mpl [b4233]

10. GlcNAc-anhMurNAc transport in via proton symport (periplasm) (AGMt2pp)
   N-Acetyl-D-glucosamine(anhydrous)N-Acetylmuramic acid [periplasm] + H+ [periplasm] -> N-Acetyl-D-glucosamine(anhydrous)N-Acetylmuramic acid [cytosol] + H+ [cytosol]
   Genes: ampG [b0433]

11. N-Acetyl-D-glucosamine(anhydrous)N-Acetylmuramyl beta -1,4-N-acetylglucosaminidase (AGMH)
   N-Acetyl-D-glucosamine(anhydrous)N-Acetylmuramic acid + H2O -> N-Acetyl-D-glucosamine + 1,6-anhydrous-N-Acetylmuramate  (cytosol)
   Genes: nagZ [b1107]

12. N-acetylglucosamine kinase (ACGAMK), EC 2.7.1.59
   N-Acetyl-D-glucosamine + ATP -> N-Acetyl-D-glucosamine 6-phosphate + ADP + H+  (cytosol)
   Genes: nagK [b1119]

13. 1,6-anhydrous-N-Acetylmuramate kinase (ANHMK)
   1,6-anhydrous-N-Acetylmuramate + ATP + H2O -> N-acetylmuramate 6-phosphate + ADP + H+  (cytosol)
   Genes: anmK [b1640]

14. GlcNAc-anhMurNAc tripeptide transport in via proton symport (periplasm) (AGM3Pt2pp)
   N-Acetyl-D-glucosamine(anhydrous)N-Acetylmuramyl-tripeptide [periplasm] + H+ [periplasm] -> N-Acetyl-D-glucosamine(anhydrous)N-Acetylmuramyl-tripeptide [cytosol] + H+ [cytosol]
   Genes: ampG [b0433]

15. N-Acetyl-D-glucosamine(anhydrous)N-Acetylmuramyl-tripeptide amidase (AGM3PA)
   N-Acetyl-D-glucosamine(anhydrous)N-Acetylmuramyl-tripeptide + H2O -> L-alanine-D-glutamate-meso-2,6-diaminoheptanedioate + N-Acetyl-D-glucosamine(anhydrous)N-Acetylmuramic acid  (cytosol)
   Genes: ampD [b0110]

16. N-Acetyl-D-glucosamine(anhydrous)N-Acetylmuramyl-tripeptide beta -1,4-N-acetylglucosaminidase (AGM3PH)
   N-Acetyl-D-glucosamine(anhydrous)N-Acetylmuramyl-tripeptide + H2O -> N-Acetyl-D-glucosamine + 1,6-anhydrous-N-Acetylmuramyl-tripeptide  (cytosol)
   Genes: nagZ [b1107]

17. Anhydrous-N-Acetylmuramyl-tripeptide amidase (AM3PA)
   1,6-anhydrous-N-Acetylmuramyl-tripeptide + H2O -> L-alanine-D-glutamate-meso-2,6-diaminoheptanedioate + 1,6-anhydrous-N-Acetylmuramate  (cytosol)
   Genes: ampD [b0110]

18. Murein D,D-endopeptidase (murein3px4p) (periplasm) (MDDEP2pp)
   H2O + Two disacharide linked murein units, tripeptide crosslinked tetrapeptide (A2pm->D-ala) (middle of chain) -> Two linked disacharide tetrapeptide and tripeptide murein units (uncrosslinked, middle of chain)  (periplasm)
   Genes: dacB [b3182] or mepA [b2328] or pbpG [b2134]

19. Murein lytic transglycosylase (murein4p3p) (periplasm) (MLTGY2pp)
   Two linked disacharide tetrapeptide and tripeptide murein units (uncrosslinked, middle of chain) -> N-Acetyl-D-glucosamine(anhydrous)N-Acetylmuramyl-tripeptide + N-Acetyl-D-glucosamine(anhydrous)N-Acetylmuramyl-tetrapeptide  (periplasm)
   Genes: emtA [b1193] or mltF [b2558] or mltC [b2963] or slt [b4392] or mltA [b2813] or mltB [b2701]

20. N-Acetyl-D-glucosamine(anhydrous)N-Acetylmuramyl-tetrapeptide L,D-carboxypeptidase (periplasmic) (AGM4PCPpp)
   N-Acetyl-D-glucosamine(anhydrous)N-Acetylmuramyl-tetrapeptide + H2O -> D-Alanine + N-Acetyl-D-glucosamine(anhydrous)N-Acetylmuramyl-tripeptide  (periplasm)

21. GlcNAc-anhMurNAc tetrapeptide transport in via proton symport (periplasm) (AGM4Pt2pp)
   N-Acetyl-D-glucosamine(anhydrous)N-Acetylmuramyl-tetrapeptide [periplasm] + H+ [periplasm] -> N-Acetyl-D-glucosamine(anhydrous)N-Acetylmuramyl-tetrapeptide [cytosol] + H+ [cytosol]
   Genes: ampG [b0433]

22. N-Acetyl-D-glucosamine(anhydrous)N-Acetylmuramyl-tetrapeptide beta -1,4-N-acetylglucosaminidase (AGM4PH)
   N-Acetyl-D-glucosamine(anhydrous)N-Acetylmuramyl-tetrapeptide + H2O -> N-Acetyl-D-glucosamine + 1,6-anhydrous-N-Acetylmuramyl-tetrapeptide  (cytosol)
   Genes: nagZ [b1107]

23. Anhydrous-N-Acetylmuramyl-tetrapeptide amidase (AM4PA)
   1,6-anhydrous-N-Acetylmuramyl-tetrapeptide + H2O -> L-alanine-D-glutamate-meso-2,6-diaminoheptanedioate-D-alanine + 1,6-anhydrous-N-Acetylmuramate  (cytosol)
   Genes: ampD [b0110]

24. Tetrapeptide L,D-carboxypeptidase (4PCP)
   L-alanine-D-glutamate-meso-2,6-diaminoheptanedioate-D-alanine + H2O -> L-alanine-D-glutamate-meso-2,6-diaminoheptanedioate + D-Alanine  (cytosol)
   Genes: ldcA [b1192]

25. UDP-N-acetylmuramate:L-alanyl-gamma-D-glutamyl-meso-diaminopimelate-D-alanine ligase (UM4PL)
   L-alanine-D-glutamate-meso-2,6-diaminoheptanedioate-D-alanine + ATP + UDP-N-acetylmuramate -> ADP + H+ + Phosphate + UDP-N-acetylmuramoyl-L-alanyl-D-gamma-glutamyl-meso-2,6-diaminopimelate-D-alanine  (cytosol)
   Genes: mpl [b4233]

26. UDP-N-acetylmuramoyl-L-alanyl-D-gamma-glutamyl-meso-2,6-diaminopimelate-D-alanine L,D-carboxypeptidase (UM4PCP)
   H2O + UDP-N-acetylmuramoyl-L-alanyl-D-gamma-glutamyl-meso-2,6-diaminopimelate-D-alanine -> D-Alanine + UDP-N-acetylmuramoyl-L-alanyl-D-gamma-glutamyl-meso-2,6-diaminopimelate  (cytosol)
   Genes: ldcA [b1192]

27. Anhydrous-N-Acetylmuramyl-tetrapeptide L,D-carboxypeptidase (AM4PCP)
   1,6-anhydrous-N-Acetylmuramyl-tetrapeptide + H2O -> D-Alanine + 1,6-anhydrous-N-Acetylmuramyl-tripeptide  (cytosol)
   Genes: ldcA [b1192]

28. N-Acetyl-D-glucosamine(anhydrous)N-Acetylmuramyl-tetrapeptide amidase (AGM4PA)
   N-Acetyl-D-glucosamine(anhydrous)N-Acetylmuramyl-tetrapeptide + H2O -> L-alanine-D-glutamate-meso-2,6-diaminoheptanedioate-D-alanine + N-Acetyl-D-glucosamine(anhydrous)N-Acetylmuramic acid  (cytosol)
   Genes: ampD [b0110]

29. N-Acetyl-D-glucosamine(anhydrous)N-Acetylmuramyl-tetrapeptide L,D-carboxypeptidase (AGM4PCP)
   N-Acetyl-D-glucosamine(anhydrous)N-Acetylmuramyl-tetrapeptide + H2O -> D-Alanine + N-Acetyl-D-glucosamine(anhydrous)N-Acetylmuramyl-tripeptide  (cytosol)
   Genes: ldcA [b1192]

30. N-Acetyl-D-glucosamine(anhydrous)N-Acetylmuramyl-tetrapeptide amidase (periplasm) (AGM4PApp)
   N-Acetyl-D-glucosamine(anhydrous)N-Acetylmuramyl-tetrapeptide + H2O -> L-alanine-D-glutamate-meso-2,6-diaminoheptanedioate-D-alanine + N-Acetyl-D-glucosamine(anhydrous)N-Acetylmuramic acid  (periplasm)
   Genes: amiA [b2435] or amiC [b2817] or amiB [b4169]

31. Tetrapeptide L,D-carboxypeptidase (periplasm) (4PCPpp)
   L-alanine-D-glutamate-meso-2,6-diaminoheptanedioate-D-alanine + H2O -> L-alanine-D-glutamate-meso-2,6-diaminoheptanedioate + D-Alanine  (periplasm)

32. Tetrapeptide (LalaDgluMdapDala) transport via ABC system (periplasm) (4PEPTabcpp)
   L-alanine-D-glutamate-meso-2,6-diaminoheptanedioate-D-alanine [periplasm] + ATP [cytosol] + H2O [cytosol] -> L-alanine-D-glutamate-meso-2,6-diaminoheptanedioate-D-alanine [cytosol] + ADP [cytosol] + H+ [cytosol] + Phosphate [cytosol]
   Genes: oppA [b1243] and oppB [b1244] and oppC [b1245] and oppD [b1246] and oppF [b1247]

33. Murein L,D-endopeptidase (murein5px3p) (periplasm) (MLDEP2pp)
   H2O + Two disacharide linked murein units, pentapeptide corsslinked tripeptide (A2pm->A2pm) (middle of chain) -> Two linked disacharide pentapeptide and tripeptide murein units (uncrosslinked, middle of chain)  (periplasm)

34. Murein D,D-endopeptidase (murein5px4p) (periplasm) (MDDEP3pp)
   H2O + Two disacharide linked murein units, pentapeptide crosslinked tetrapeptide (A2pm->D-ala) (middle of chain) -> Two linked disacharide pentapeptide and tetrapeptide murein units (uncrosslinked, middle of chain)  (periplasm)
   Genes: dacB [b3182] or mepA [b2328] or pbpG [b2134]

35. Murein D,D-endopeptidase (murein4px4px4p) (periplasm) (MDDEP4pp)
   H2O + Three disacharide linked murein units (tetrapeptide crosslinked tetrapeptide (A2pm->D-ala) & tetrapeptide corsslinked tetrapeptide (A2pm->D-ala)) (middle of chain) -> Three disacharide linked murein units (tetrapeptide crosslinked tetrapeptide (A2pm->D-ala), one uncrosslinked tetrapaptide) (middle of chain)  (periplasm)
   Genes: dacB [b3182] or mepA [b2328] or pbpG [b2134]

36. Murein lytic transglycosylase (murein4px4p4p) (periplasm) (MLTGY4pp)
   Three disacharide linked murein units (tetrapeptide crosslinked tetrapeptide (A2pm->D-ala), one uncrosslinked tetrapaptide) (middle of chain) -> N-Acetyl-D-glucosamine(anhydrous)N-Acetylmuramyl-tetrapeptide + Two disacharide linked murein units, tetrapeptide corsslinked tetrapeptide (A2pm->D-ala) (middle of chain)  (periplasm)
   Genes: mltB [b2701] or emtA [b1193] or mltC [b2963] or mltF [b2558] or slt [b4392] or mltA [b2813]

37. Murein D,D-endopeptidase (murein4px4p) (periplasm) (MDDEP1pp)
   H2O + Two disacharide linked murein units, tetrapeptide corsslinked tetrapeptide (A2pm->D-ala) (middle of chain) -> Two linked disacharide tetrapeptide murein units (uncrosslinked, middle of chain)  (periplasm)
   Genes: dacB [b3182] or mepA [b2328] or pbpG [b2134]

38. Murein lytic transglycosylase (murein4p4p) (periplasm) (MLTGY1pp)
   Two linked disacharide tetrapeptide murein units (uncrosslinked, middle of chain) -> 2 N-Acetyl-D-glucosamine(anhydrous)N-Acetylmuramyl-tetrapeptide  (periplasm)
   Genes: mltF [b2558] or mltC [b2963] or slt [b4392] or mltA [b2813] or mltB [b2701] or emtA [b1193]

Genes: nagK, mppA, oppB, oppC, oppD, oppF, ldcA, oppA, nagZ, ampG, ddpX, ycjG, ampD, amiA, amiC, amiB, anmK, mpaA, pepD, dacB, mepA, pbpG, mltF, mltC, slt, mltA, mltB, emtA, mpl